# Caprolactam degradation - Brucella abortus bv. 2 86/8/59
KEGG pathway babo00930
Organism: Brucella abortus bv. 2 86/8/59 (Prokaryotes > Bacteria > Alphaproteobacteria > Brucella)
Derived from the reference map by orthology, which does not show that the pathway is active here.
Class: Metabolism > Xenobiotics biodegradation and metabolism

## Reactions
* Adipyl-CoA => 5-Carboxy-2-pentenoyl-CoA. Adipyl-CoA + FAD <=> 5-Carboxy-2-pentenoyl-CoA + FADH2 (R06943, EC 1.3.99.-). Catalysed by acyl-CoA dehydrogenase: DK55_2211, DK55_2989.
* 5-Carboxy-2-pentenoyl-CoA => (3S)-3-Hydroxyadipyl-CoA. 5-Carboxy-2-pentenoyl-CoA + H2O <=> (3S)-3-Hydroxyadipyl-CoA (R06942, EC 4.2.1.17). Catalysed by enoyl-CoA hydratase: DK55_22, DK55_2988; 3-hydroxyacyl-CoA dehydrogenase / enoyl-CoA hydratase / 3-hydroxybutyryl-CoA epimerase: DK55_2431.
* (3S)-3-Hydroxyadipyl-CoA => 3-Oxoadipyl-CoA. (3S)-3-Hydroxyadipyl-CoA + NAD+ <=> 3-Oxoadipyl-CoA + NADH + H+ (R06941, EC 1.1.1.35). Catalysed by 3-hydroxyacyl-CoA dehydrogenase / enoyl-CoA hydratase / 3-hydroxybutyryl-CoA epimerase: DK55_2431.
